One subsystem of Gut microbiome atlas model msp_0646, a genome-scale metabolic model of [Bacteroides] sp. 43 108 (metagenomic species pangenome msp_0646): 19 reactions.
The model file names no subsystems; reactions are grouped by the subsystem or pathway that their identifiers have in BiGG, VMH, KEGG or MetaCyc, so a group may be only a fragment of its pathway.

reaction | equation | compartment | EC | gene rule | PMID
Succinyl-CoA:glycine C-succinyl-transferase(decarboxylating) | CoA + L-2-Amino-acetoacetate => Acetyl-CoA + Glycine | cytosol | 2.3.1.29, 2.3.1.37 | - | -
L-Serine:glyoxylate aminotransferase | Glyoxalate + L-Serine <=> Glycine + Hydroxypyruvate | cytosol | 2.6.1.45 | - | -
L-Threonine acetaldehyde-lyase | Glycine + Acetaldehyde => L-Threonine | cytosol | 4.1.2.5 | - | -
L-threonine ammonia-lyase | L-Threonine => NH3 + 2-Oxobutyrate | cytosol | 4.3.1.19 | - | -
5,10-Methylenetetrahydrofolate:glycine hydroxymethyltransferase | H2O + Glycine + 5-10-Methylenetetrahydrofolate <=> L-Serine + Tetrahydrofolate | cytosol | 2.1.2.1 | - | -
L-serine ammonia-lyase | L-Serine => NH3 + Pyruvate | cytosol | 4.2.1.13, 4.3.1.15, 4.3.1.17, 4.3.1.19 | - | -
L-Serine:pyruvate aminotransferase | Pyruvate + L-Serine <=> L-Alanine + Hydroxypyruvate | cytosol | 2.6.1.51 | - | -
L-Serine hydro-lyase (adding indoleglycerol-phosphate) | L-Serine + Indoleglycerol phosphate => H2O + L-Tryptophan + Glyceraldehyde3-phosphate | cytosol | 4.2.1.20 | - | -
CDPdiacylglycerol:L-serine 3-O-phosphatidyltransferase | L-Serine + CDP-diacylglycerol => CMP + H+ + ps_BS | cytosol | 2.7.8.8 | - | -
ATP:L-aspartate 4-phosphotransferase | ATP + L-Aspartate + H+ <=> ADP + 4-Phospho-L-aspartate | cytosol | 2.7.2.4 | - | -
L-Aspartate-4-semialdehyde:NADP+ oxidoreductase (phosphorylating) | NADP + Phosphate + L-Aspartate4-semialdehyde <=> NADPH + 4-Phospho-L-aspartate | cytosol | 1.2.1.11 | - | -
Sarcosine:oxygen oxidoreductase (demethylating) | H2O + O2 + Sarcosine => H2O2 + Glycine + Formaldehyde | cytosol | 1.5.3.1 | - | -
O-Phospho-L-homoserine phospho-lyase (adding water) | H2O + O-Phospho-L-homoserine => Phosphate + H+ + L-Threonine | cytosol | 4.2.3.1, 4.2.99.2 | - | -
L-Homoserine:NAD+ oxidoreductase | NADH + H+ + L-Aspartate4-semialdehyde => NAD + L-Homoserine | cytosol | 1.1.1.3 | - | -
L-Homoserine:NADP+ oxidoreductase | NADPH + H+ + L-Aspartate4-semialdehyde => NADP + L-Homoserine | cytosol | 1.1.1.3 | - | -
L-Allothreonine acetaldehyde-lyase | L-Allothreonine => Glycine + Acetaldehyde | cytosol | 4.1.2.5 | - | -
3-Phosphoserine:2-oxoglutarate aminotransferase | 2-Oxoglutarate + phosphoserine <=> L-Glutamate + 3-Phosphonooxypyruvate | cytosol | 2.6.1.52 | - | -
L-2,4-diaminobutyrate:2-oxoglutarate 4-aminotransferase | L-Glutamate + L-Aspartate4-semialdehyde <=> 2-Oxoglutarate + L-2,4-Diaminobutyrate | cytosol | 2.6.1.76 | - | -
L-2,4-diaminobutanoate carboxy-lyase | H+ + L-2,4-Diaminobutyrate => CO2 + 1,3-Propanediamine | cytosol | 4.1.1.86 | - | -

Subsystem: Glycine, serine and threonine metabolism